Pathway: 2-Oxocarboxylic acid metabolism - Neisseria animalis
KEGG pathway naq01210
Organism: Neisseria animalis (Prokaryotes > Bacteria > Betaproteobacteria > Neisseria)
Projected from a reference pathway through KEGG orthologs, so not all of it need apply to this organism.
Class: Pathway map

Valine/isoleucine biosynthesis, pyruvate => valine / 2-oxobutanoate => isoleucine (module M00019, complete in this genome)
Step 1: Pyruvate => (S)-2-Acetolactate. (S)-2-Acetolactate + CO2 <=> 2 Pyruvate (R00226, EC 2.2.1.6). Catalysed by acetolactate synthase I/II/III large subunit: ilvB (D0T90_06625); acetolactate synthase I/III small subunit: D0T90_06620.
Step 2: (S)-2-Acetolactate <=> 3-Hydroxy-3-methyl-2-oxobutanoic acid (R05071, EC 1.1.1.86). Catalysed by ketol-acid reductoisomerase: D0T90_06610.
Step 3: 3-Hydroxy-3-methyl-2-oxobutanoic acid => (R)-2,3-Dihydroxy-3-methylbutanoate. (R)-2,3-Dihydroxy-3-methylbutanoate + NADP+ <=> 3-Hydroxy-3-methyl-2-oxobutanoic acid + NADPH + H+ (R04440, EC 1.1.1.86). Catalysed by ketol-acid reductoisomerase: D0T90_06610.
* Alternative to steps 2-3: (S)-2-Acetolactate => (R)-2,3-Dihydroxy-3-methylbutanoate. (R)-2,3-Dihydroxy-3-methylbutanoate + NADP+ <=> (S)-2-Acetolactate + NADPH + H+ (R04439, EC 1.1.1.86). Catalysed by ketol-acid reductoisomerase: D0T90_06610.
Step 4: (R)-2,3-Dihydroxy-3-methylbutanoate => 3-Methyl-2-oxobutanoic acid. (R)-2,3-Dihydroxy-3-methylbutanoate <=> 3-Methyl-2-oxobutanoic acid + H2O (R04441, EC 4.2.1.9). Catalysed by dihydroxy-acid dehydratase: D0T90_09810.
Step 5: 3-Methyl-2-oxobutanoic acid <=> L-Valine. L-Valine + 2-Oxoglutarate <=> 3-Methyl-2-oxobutanoic acid + L-Glutamate (R01214, EC 2.6.1.42). Catalysed by branched-chain amino acid aminotransferase: ilvE (D0T90_01000).
Step 6: New starting compound: 2-Oxobutanoate => (S)-2-Aceto-2-hydroxybutanoate. Pyruvate + 2-Oxobutanoate <=> (S)-2-Aceto-2-hydroxybutanoate + CO2 (R08648, EC 2.2.1.6). Catalysed by acetolactate synthase I/II/III large subunit: ilvB; acetolactate synthase I/III small subunit: D0T90_06620.
Step 7: (S)-2-Aceto-2-hydroxybutanoate <=> (R)-3-Hydroxy-3-methyl-2-oxopentanoate (R05069, EC 1.1.1.86). Catalysed by ketol-acid reductoisomerase: D0T90_06610.
Step 8: (R)-3-Hydroxy-3-methyl-2-oxopentanoate => (R)-2,3-Dihydroxy-3-methylpentanoate. (R)-2,3-Dihydroxy-3-methylpentanoate + NADP+ <=> (R)-3-Hydroxy-3-methyl-2-oxopentanoate + NADPH + H+ (R05068, EC 1.1.1.86). Catalysed by ketol-acid reductoisomerase: D0T90_06610.
Step 9: (R)-2,3-Dihydroxy-3-methylpentanoate => (S)-3-Methyl-2-oxopentanoic acid. (R)-2,3-Dihydroxy-3-methylpentanoate <=> (S)-3-Methyl-2-oxopentanoic acid + H2O (R05070, EC 4.2.1.9). Catalysed by dihydroxy-acid dehydratase: D0T90_09810.
Step 10: (S)-3-Methyl-2-oxopentanoic acid <=> L-Isoleucine. L-Isoleucine + 2-Oxoglutarate <=> (S)-3-Methyl-2-oxopentanoic acid + L-Glutamate (R02199, EC 2.6.1.42). Catalysed by branched-chain amino acid aminotransferase: ilvE.

Citrate cycle, first carbon oxidation, oxaloacetate => 2-oxoglutarate (module M00010, complete in this genome)
Step 1: Oxaloacetate + Acetyl-CoA => Citrate. Citrate + CoA <=> Acetyl-CoA + H2O + Oxaloacetate (R00351, EC 2.3.3.1, 2.3.3.5). Catalysed by citrate synthase: gltA (D0T90_02230); 2-methylcitrate synthase: D0T90_01665.
Step 2: Citrate => Isocitrate. Citrate <=> cis-Aconitate + H2O (R01325, EC 4.2.1.3). Catalysed by aconitate hydratase 2 / 2-methylisocitrate dehydratase: acnB (D0T90_07855). Then: Isocitrate <=> cis-Aconitate + H2O (R01900, EC 4.2.1.3). Catalysed by aconitate hydratase 2 / 2-methylisocitrate dehydratase: acnB. Alternatively: Citrate <=> Isocitrate (R01324, EC 4.2.1.3). Catalysed by aconitate hydratase 2 / 2-methylisocitrate dehydratase: acnB.
Step 3: Isocitrate => 2-Oxoglutarate. Isocitrate + NADP+ <=> Oxalosuccinate + NADPH + H+ (R01899, EC 1.1.1.42). Catalysed by isocitrate dehydrogenase: D0T90_09410. Then: Oxalosuccinate <=> 2-Oxoglutarate + CO2 (R00268, EC 1.1.1.42). Catalysed by isocitrate dehydrogenase: D0T90_09410. Alternatively: Isocitrate + NADP+ <=> 2-Oxoglutarate + CO2 + NADPH + H+ (R00267, EC 1.1.1.42). Catalysed by isocitrate dehydrogenase: D0T90_09410.

Ornithine biosynthesis, glutamate => ornithine (module M00028, complete in this genome)
Step 1: L-Glutamate => N-Acetyl-L-glutamate. Acetyl-CoA + L-Glutamate <=> CoA + N-Acetyl-L-glutamate (R00259, EC 2.3.1.1). Catalysed by glutamate N-acetyltransferase / amino-acid N-acetyltransferase: argJ (D0T90_04210); amino-acid N-acetyltransferase: argA (D0T90_03590).
Step 2: N-Acetyl-L-glutamate => N-Acetyl-L-glutamate 5-phosphate. ATP + N-Acetyl-L-glutamate <=> ADP + N-Acetyl-L-glutamate 5-phosphate (R02649, EC 2.7.2.8). Catalysed by acetylglutamate kinase: argB (D0T90_09840).
Step 3: N-Acetyl-L-glutamate 5-phosphate => N-Acetyl-L-glutamate 5-semialdehyde. N-Acetyl-L-glutamate 5-semialdehyde + Orthophosphate + NADP+ <=> N-Acetyl-L-glutamate 5-phosphate + NADPH + H+ (R03443, EC 1.2.1.38). Catalysed by N-acetyl-gamma-glutamyl-phosphate reductase: D0T90_03000.
Step 4: N-Acetyl-L-glutamate 5-semialdehyde => N-Acetylornithine. N-Acetylornithine + 2-Oxoglutarate <=> N-Acetyl-L-glutamate 5-semialdehyde + L-Glutamate (R02283, EC 2.6.1.11). Catalysed by acetylornithine/N-succinyldiaminopimelate aminotransferase: astC (D0T90_10270).
Step 5: N-Acetylornithine => L-Ornithine. N-Acetylornithine + L-Glutamate <=> L-Ornithine + N-Acetyl-L-glutamate (R02282, EC 2.3.1.35). Catalysed by glutamate N-acetyltransferase / amino-acid N-acetyltransferase: argJ.

Leucine biosynthesis, 2-oxoisovalerate => 2-oxoisocaproate (module M00432, complete in this genome)
Step 1: 3-Methyl-2-oxobutanoic acid + Acetyl-CoA => alpha-Isopropylmalate. alpha-Isopropylmalate + CoA <=> Acetyl-CoA + 3-Methyl-2-oxobutanoic acid + H2O (R01213, EC 2.3.3.13). Catalysed by 2-isopropylmalate synthase: D0T90_10495.
Step 2: alpha-Isopropylmalate => (2R,3S)-3-Isopropylmalate. alpha-Isopropylmalate <=> 2-Isopropylmaleate + H2O (R03968, EC 4.2.1.33). Catalysed by 3-isopropylmalate/(R)-2-methylmalate dehydratase large subunit: leuC (D0T90_09950); 3-isopropylmalate/(R)-2-methylmalate dehydratase small subunit: leuD (D0T90_09960). Then: (2R,3S)-3-Isopropylmalate <=> 2-Isopropylmaleate + H2O (R04001, EC 4.2.1.33). Catalysed by 3-isopropylmalate/(R)-2-methylmalate dehydratase large subunit: leuC; 3-isopropylmalate/(R)-2-methylmalate dehydratase small subunit: leuD.
Step 3: (2R,3S)-3-Isopropylmalate => 4-Methyl-2-oxopentanoate. (2R,3S)-3-Isopropylmalate + NAD+ <=> (2S)-2-Isopropyl-3-oxosuccinate + NADH + H+ (R04426, EC 1.1.1.85). Catalysed by 3-isopropylmalate dehydrogenase: leuB (D0T90_09965). Then: 4-Methyl-2-oxopentanoate + CO2 <=> (2S)-2-Isopropyl-3-oxosuccinate (R01652). Non-enzymatic.

Isoleucine biosynthesis, pyruvate => 2-oxobutanoate (module M00535, partly present)
Step 1: Pyruvate => (R)-2-Methylmalate. Reaction R07399. No gene is listed for this step.
Step 2: (R)-2-Methylmalate => 2-Methylmaleate. (R)-2-Methylmalate <=> 2-Methylmaleate + H2O (R03896, EC 4.2.1.35). Catalysed by 3-isopropylmalate/(R)-2-methylmalate dehydratase large subunit: leuC; 3-isopropylmalate/(R)-2-methylmalate dehydratase small subunit: leuD.
Step 3: 2-Methylmaleate => D-erythro-3-Methylmalate. 2-Methylmaleate + H2O <=> D-erythro-3-Methylmalate (R03898, EC 4.2.1.35). Catalysed by 3-isopropylmalate/(R)-2-methylmalate dehydratase large subunit: leuC; 3-isopropylmalate/(R)-2-methylmalate dehydratase small subunit: leuD.
Step 4: D-erythro-3-Methylmalate => 2-Oxobutanoate. 2-Oxobutanoate + CO2 + NADH + H+ <=> D-erythro-3-Methylmalate + NAD+ (R00994, EC 1.1.1.85). Catalysed by 3-isopropylmalate dehydrogenase: leuB.

Further reactions
* L-Aspartate => 4-Phospho-L-aspartate. ATP + L-Aspartate <=> ADP + 4-Phospho-L-aspartate (R00480, EC 2.7.2.4). Catalysed by aspartate kinase: D0T90_07785.
* 4-Phospho-L-aspartate => L-Aspartate 4-semialdehyde. L-Aspartate 4-semialdehyde + Orthophosphate + NADP+ <=> 4-Phospho-L-aspartate + NADPH + H+ (R02291, EC 1.2.1.11). Catalysed by aspartate-semialdehyde dehydrogenase: asd (D0T90_04090).
* 2-Oxoglutarate <=> L-Glutamate. L-Alanine + 2-Oxoglutarate <=> Pyruvate + L-Glutamate (R00258, EC 2.6.1.2). Catalysed by alanine-synthesizing transaminase: D0T90_08530.
* Links 2-Oxoglutarate + L-Phenylalanine and L-Glutamate + Phenylpyruvate. L-Phenylalanine + 2-Oxoglutarate <=> Phenylpyruvate + L-Glutamate (R00694, EC 2.6.1.1). Catalysed by aspartate aminotransferase: D0T90_00195.
* Links 2-Oxoglutarate + L-Tyrosine and L-Glutamate + 3-(4-Hydroxyphenyl)pyruvate. L-Tyrosine + 2-Oxoglutarate <=> 3-(4-Hydroxyphenyl)pyruvate + L-Glutamate (R00734, EC 2.6.1.1). Catalysed by aspartate aminotransferase: D0T90_00195.
* 2-Oxoglutarate => Succinyl-CoA. 2-Oxoglutarate + CoA + NAD+ <=> Succinyl-CoA + CO2 + NADH + H+ (R08549, EC 1.2.1.105). Catalysed by 2-oxoglutarate dehydrogenase E1 component: D0T90_02225; dihydrolipoyl dehydrogenase: lpdA (D0T90_02215), D0T90_08540, lpdA (D0T90_09980); 2-oxoglutarate dehydrogenase E2 component (dihydrolipoamide succinyltransferase): D0T90_02220.
* 2-Oxoadipate => Glutaryl-CoA. 2-Oxoadipate + CoA + NAD+ <=> Glutaryl-CoA + CO2 + NADH + H+ (R01933, EC 1.2.1.-). Catalysed by dihydrolipoyl dehydrogenase: lpdA, D0T90_08540; 2-oxoglutarate dehydrogenase E2 component (dihydrolipoamide succinyltransferase): D0T90_02220.
* Pyruvate => Acetyl-CoA. Pyruvate + CoA + NAD+ <=> Acetyl-CoA + CO2 + NADH + H+ (R00209, EC 1.2.1.104). Catalysed by pyruvate dehydrogenase E1 component: aceE (D0T90_09970); dihydrolipoyl dehydrogenase: lpdA, D0T90_08540; pyruvate dehydrogenase E2 component (dihydrolipoyllysine-residue acetyltransferase): aceF (D0T90_09975).
* 3-Methyl-2-oxobutanoic acid => 2-Methylpropanoyl-CoA. 3-Methyl-2-oxobutanoic acid + CoA + NAD+ <=> 2-Methylpropanoyl-CoA + CO2 + NADH + H+ (R01210, EC 1.2.1.25). Catalysed by dihydrolipoyl dehydrogenase: lpdA, D0T90_08540.
* 2-Oxobutanoate <=> (S)-2-Aminobutanoate. (S)-2-Aminobutanoate + 2-Oxoglutarate <=> 2-Oxobutanoate + L-Glutamate (R10991, EC 2.6.1.42). Catalysed by branched-chain amino acid aminotransferase: ilvE.
* (S)-3-Methyl-2-oxopentanoic acid => (S)-2-Methylbutanoyl-CoA. (S)-3-Methyl-2-oxopentanoic acid + CoA + NAD+ <=> (S)-2-Methylbutanoyl-CoA + CO2 + NADH + H+ (R03171, EC 1.2.1.25). Catalysed by dihydrolipoyl dehydrogenase: lpdA, D0T90_08540.
* Oxaloacetate <=> L-Aspartate. L-Aspartate + 2-Oxoglutarate <=> Oxaloacetate + L-Glutamate (R00355, EC 2.6.1.1). Catalysed by aspartate aminotransferase: D0T90_00195.
* alpha-Isopropylmalate => (2R,3S)-3-Isopropylmalate. (2R,3S)-3-Isopropylmalate <=> alpha-Isopropylmalate (R10170, EC 4.2.1.33). Catalysed by 3-isopropylmalate/(R)-2-methylmalate dehydratase large subunit: leuC; 3-isopropylmalate/(R)-2-methylmalate dehydratase small subunit: leuD.
* (2R,3S)-3-Isopropylmalate => 4-Methyl-2-oxopentanoate. (2R,3S)-3-Isopropylmalate + NAD+ <=> 4-Methyl-2-oxopentanoate + CO2 + NADH + H+ (R10052, EC 1.1.1.85). Catalysed by 3-isopropylmalate dehydrogenase: leuB.
* 4-Methyl-2-oxopentanoate <=> L-Leucine. L-Leucine + 2-Oxoglutarate <=> 4-Methyl-2-oxopentanoate + L-Glutamate (R01090, EC 2.6.1.42). Catalysed by branched-chain amino acid aminotransferase: ilvE.
* 4-Methyl-2-oxopentanoate => 3-Methylbutanoyl-CoA. 4-Methyl-2-oxopentanoate + CoA + NAD+ <=> 3-Methylbutanoyl-CoA + CO2 + NADH + H+ (R01651, EC 1.2.1.25). Catalysed by dihydrolipoyl dehydrogenase: lpdA, D0T90_08540.
* 2-(2'-Methylthio)ethylmalic acid <=> 3-(2'-Methylthio)ethylmalic acid (R08620, EC 4.2.1.170). Catalysed by 3-isopropylmalate/(R)-2-methylmalate dehydratase large subunit: leuC.
* Links 2-Oxo-5-methylthiopentanoic acid and Homomethionine. 2-Oxo-5-methylthiopentanoic acid + L-Amino acid <=> Homomethionine + 2-Oxo acid (R08622, EC 2.6.1.-). Catalysed by branched-chain amino acid aminotransferase: ilvE.
* 2-(3'-Methylthio)propylmalic acid <=> 3-(3'-Methylthio)propylmalic acid (R08624, EC 4.2.1.170). Catalysed by 3-isopropylmalate/(R)-2-methylmalate dehydratase large subunit: leuC.
* Links 2-Oxo-6-methylthiohexanoic acid and Dihomomethionine. 2-Oxo-6-methylthiohexanoic acid + L-Amino acid <=> Dihomomethionine + 2-Oxo acid (R08626, EC 2.6.1.-). Catalysed by branched-chain amino acid aminotransferase: ilvE.
* 2-(4'-Methylthio)butylmalic acid <=> 3-(4'-Methylthio)butylmalic acid (R08628, EC 4.2.1.170). Catalysed by 3-isopropylmalate/(R)-2-methylmalate dehydratase large subunit: leuC.
* 2-(5'-Methylthio)pentylmalic acid <=> 3-(5'-Methylthio)pentylmalic acid (R08634, EC 4.2.1.170). Catalysed by 3-isopropylmalate/(R)-2-methylmalate dehydratase large subunit: leuC.
* 2-(6'-Methylthio)hexylmalic acid <=> 3-(6'-Methylthio)hexylmalic acid (R08641, EC 4.2.1.170). Catalysed by 3-isopropylmalate/(R)-2-methylmalate dehydratase large subunit: leuC.
* 2-(7'-Methylthio)heptylmalic acid <=> 3-(7'-Methylthio)heptylmalic acid (R08645, EC 4.2.1.170). Catalysed by 3-isopropylmalate/(R)-2-methylmalate dehydratase large subunit: leuC.

Modules complete in this genome
* Valine/isoleucine biosynthesis, pyruvate => valine / 2-oxobutanoate => isoleucine (M00019)
* Ornithine biosynthesis, glutamate => ornithine (M00028)
* Citrate cycle, first carbon oxidation, oxaloacetate => 2-oxoglutarate (M00010)
* Citrate cycle, second carbon oxidation, 2-oxoglutarate => oxaloacetate (M00011)
* Leucine biosynthesis, 2-oxoisovalerate => 2-oxoisocaproate (M00432)
* Pyruvate oxidation, pyruvate => acetyl-CoA (M00307)
